MetaCyc:pentose phosphate pathway (oxidative branch) I in an organism or community that the file does not name
Subsystem of Model Exported from COBRA Toolbox (emilpaulitz/PCM), a genome-scale metabolic model of an organism or community that the file does not name. It holds 5 reactions and 5 genes.

- NADP+ + D-Glucose 6-phosphate + 0.00466794 prot_G00255 => NADPH + 3 H+, proton + Glucono-delta-lactone-6-phosphate in the chloroplast. D-glucose-6-phosphate:NADP+ 1-oxidoreductase (EC 1.1.1.49), encoded by ATTanz_1_1G18210.
- H2O, water + Glucono-delta-lactone-6-phosphate + 0.00244443 prot_G01526 => H+, proton + 6-Phospho-D-gluconate in the chloroplast. 6-Phosphogluconolactonase (EC 3.1.1.31), encoded by ATTanz_1_5G31090.
- NADP+ + D-Glucose 6-phosphate + 0.00448611 prot_G00084 => NADPH + 3 H+, proton + Glucono-delta-lactone-6-phosphate in the chloroplast. D-glucose-6-phosphate:NADP+ 1-oxidoreductase (EC 1.1.1.49), encoded by ATTanz_1_1G32420.
- NADP+ + D-Glucose 6-phosphate + 0.00447468 prot_G01249 => NADPH + 3 H+, proton + Glucono-delta-lactone-6-phosphate in the chloroplast. D-glucose-6-phosphate:NADP+ 1-oxidoreductase (EC 1.1.1.49), encoded by ATTanz_1_5G20880.
- NADP+ + D-Glucose 6-phosphate + 0.00436571 prot_G01516 => NADPH + 3 H+, proton + Glucono-delta-lactone-6-phosphate in the chloroplast. D-glucose-6-phosphate:NADP+ 1-oxidoreductase (EC 1.1.1.49), encoded by ATTanz_1_5G36860.

Genes: ATTanz_1_5G31090, ATTanz_1_1G18210, ATTanz_1_1G32420, ATTanz_1_5G20880, ATTanz_1_5G36860